NCI_H226 (SysBioChalmers/EnzymeConstrained_humanModels): Tyrosine metabolism
Organism: Homo sapiens
25 reactions and 21 genes.

1. HMR 4702 (HMR_4702), EC 4.1.1.-
   homogentisate + NADPH + O2 -> CO2 + gentisate aldehyde + H2O + NADP+  (cytosol)

2. HMR_4703, EC 1.2.1.29
   gentisate aldehyde + H2O + NAD+ -> 2,5-dihydroxybenzoate + 2 H+ + NADH  (cytosol)
   Genes: AOX1
   Evidence: PMID 11569919, 16143537

3. HMR_4704, EC 1.2.3.1
   gentisate aldehyde + H2O + O2 -> 2,5-dihydroxybenzoate + H+ + H2O2  (cytosol)
   Genes: AOX1
   Evidence: PMID 11569919, 16143537

4. HMR_7689, EC 2.8.2.1
   dopamine + PAPS -> dopamine-3-O-sulfate + H+ + PAP  (cytosol)
   Genes: SULT1A1 or SULT1A2 or SULT1A4 or SULT1A3

5. HMR_8094
   noradrenaline + PAPS -> H+ + norepinephrine sulfate + PAP  (cytosol)
   Genes: SULT1A3

6. HMR_8529, EC 1.4.3.6, 1.4.3.21, 1.4.3.22
   H2O + methylamine + O2 -> formaldehyde + H+ + H2O2 + NH3  (cytosol)
   Genes: AOC3 or AOC2

7. HMR_3935, EC 4.4.1.22
   formaldehyde + GSH <-> hydroxymethylglutathione  (cytosol)
   Genes: HMGCL

8. HMR_8530, EC 1.1.1.1
   formaldehyde + GSH + NAD+ <-> formylglutathione + H+ + NADH  (cytosol)
   Genes: ADHFE1 or ADH6 or ADH5

9. HMR_8534, EC 2.8.2.1
   PAPS + triiodothyronine -> 3,5,3-triiodothyronine-4-sulfate + H+ + PAP  (cytosol)
   Genes: SULT1A1 or SULT1A2 or SULT1A4 or SULT1A3

10. HMR_8535, EC 2.8.2.1
   PAPS + tyramine -> H+ + PAP + tyramine-O-sulfate  (cytosol)
   Genes: SULT1A1 or SULT1A2 or SULT1A4 or SULT1A3

11. Methylamine Oxidase (MAOX), EC 1.4.3.6
   H2O + methylamine + O2 -> formaldehyde + H2O2 + NH4+  (cytosol)
   Genes: AOC3 or AOC2
   Evidence: PMID 11136547, 14715500, 9131641

12. RE3198 (RE3198C)
   H+ + L-dopachrome + NADH <-> 2-carboxy-2,3-dihydro-5,6-dihydroxyindole + NAD+  (cytosol)
   Evidence: PMID 11744399

13. Formation of Vanilpyruvic Acid from Vanilalanine (VANILPYRc), EC 2.6.1.2
   3-O-methyldopa + AKG <-> glutamate + Vanilpyruvic Acid  (cytosol)
   Genes: GPT2

14. Dopamine 4-O-Sulfotransferase (DOPASULT4), EC 2.8.2.1
   dopamine + PAPS -> H+ + PAP + Dopamine 4-O-Sulphate  (cytosol)
   Genes: SULT1A1 or SULT1A3
   Evidence: PMID 23683503

15. Dopamine 4-O-Glucuronidation (UDPG4DOPA), EC 2.4.1.17
   dopamine + UDP-glucuronate -> H+ + UDP + Dopamine-4-O-Glucuronide  (cytosol)
   Genes: (CHPF and CHSY1) or CSGALNACT1 or CSGALNACT2
   Evidence: PMID 19116261

16. Dopamine 3-O-Glucuronidation (UDPG3DOPA), EC 2.4.1.17
   dopamine + UDP-glucuronate -> H+ + UDP + Dopamine-3-O-Glucuronide  (cytosol)
   Genes: (CHPF and CHSY1) or CSGALNACT1 or CSGALNACT2
   Evidence: PMID 23683503

17. 3, 4-Dihydroxyphenylethanol:NADP+ Reductase (34DHPEAR), EC 1.1.1.2
   3,4-dihydroxyphenylacetaldehyde + H+ + NADPH -> NADP+ + 3,4-Dihydroxyphenylethanol  (cytosol)
   Genes: AKR1A1
   Evidence: PMID 10797558

18. Gamma-Glutamyltransferase (GGTe_1), EC 2.3.2.2
   H2O + 5-S-glutathionyl-L-dopa <-> glutamate + 5-S-Cysteinylglycine Dopa  (extracellular)
   Genes: GGT5
   Evidence: PMID 9195564

19. HMR_4683, EC 1.2.1.5, 1.2.1.39
   H2O + NAD+ + phenylacetaldehyde -> 2 H+ + NADH + phenylacetate  (cytosol)
   Genes: ALDH3B1 or ALDH1A3
   Evidence: PMID 15230339

20. HMR_4686, EC 1.2.1.5
   2 H+ + NADPH + phenylacetate <-> H2O + NADP+ + phenylacetaldehyde  (cytosol)
   Genes: ALDH3B1 or ALDH1A3
   Evidence: PMID 17379813, 18621017

21. HMR_4685, EC 1.2.1.5, 1.2.1.39
   H2O + NAD+ + phenylacetaldehyde -> 2 H+ + NADH + phenylacetate  (mitochondria)
   Genes: ALDH3B1 or ALDH1A3
   Evidence: PMID 15230339

22. HMR_4687, EC 1.2.1.5
   2 H+ + NADPH + phenylacetate <-> H2O + NADP+ + phenylacetaldehyde  (mitochondria)
   Genes: ALDH3B1 or ALDH1A3
   Evidence: PMID 17379813, 18621017

23. Leukoaminochrome Autoxidation (LACROX)
   leukoaminochrome + O2 -> H2O2 + 2,3-Dihydro-1H-Indole-5,6-Dione  (cytosol)
   Evidence: PMID 22966478

24. Dt-Diaphorase: NADP Quinone Oxireductase (NADPQNOXR)
   H+ + NADPH + 2,3-Dihydro-1H-Indole-5,6-Dione -> leukoaminochrome + NADP+  (cytosol)
   Genes: NQO1
   Evidence: PMID 22966478

25. Dt-Diaphorase: NAD Quinone Oxireductase (NADQNOXR)
   H+ + NADH + 2,3-Dihydro-1H-Indole-5,6-Dione -> leukoaminochrome + NAD+  (cytosol)
   Genes: NQO1
   Evidence: PMID 22966478